Urea cycle in Staphylococcus aureus subsp aureus LGA251
Subsystem of AGORA2 Staphylococcus aureus subsp aureus LGA251, a genome-scale metabolic model of Staphylococcus aureus subsp aureus LGA251, version 2.01. It holds 6 reactions and 6 genes.

reaction | equation | compartment | EC | gene rule | PMID
ACGS: N-acetylglutamate synthase | Acetyl-CoA + L-glutamate -> N-acetyl-L-glutamate(2-) + CoA + H+ | cytosol | 2.3.1.1 | 985006.4.156_19_1.peg or 985006.4.156_19_1.peg | -
ACODAr: Acetylornithine deacetylase, reversible | N(2)-acetyl-L-ornithine + H2O <-> Acetate + Ornithine | cytosol | 3.5.1.14, 3.5.1.16 | 985006.4.158_15.peg | -
OCBT: ornithine carbamoyltransferase | Carbamoyl phosphate + Ornithine <-> L-citrulline + H+ + phosphate | cytosol | 2.1.3.3 | 985006.4.1085_21.peg or 985006.4.2429_21.peg | -
AGPR: N-acetyl-g-glutamyl-phosphate reductase | 2-acetamido-5-oxopentanoate + NADP+ + phosphate <-> N-acetyl-L-gamma-glutamyl phosphate(3-) + H+ + NADPH | cytosol | 1.2.1.38 | 985006.4.155_5.peg | -
ARGN: Arginase | L-arginine + H2O -> Ornithine + Urea | cytosol | 3.5.3.1 | SARLGA251_RS10810 | -
SPMS: Spermidine Synthase | S-Adenosylmethioninamine + Putrescine -> 5-Methylthioadenosine + H+ + Spermidine | cytosol | 2.5.1.16 | - | -